One subsystem of SRR22360828_bin.6 (ParkinsonLab/Chicken_microbiome), a genome-scale metabolic model of an organism or community that the file does not name: 33 reactions.

reaction | equation | compartment | EC | gene rule | PMID
Butanoate:CoA ligase (AMP-forming) | ATP + CoA + Butyrate -> PPi + H+ + AMP + Butyryl-CoA | cytosol | 6.2.1.3 | - | -
Palmitate:CoA ligase (AMP-forming) | ATP + CoA + Palmitate -> PPi + H+ + AMP + Palmitoyl-CoA | cytosol | 6.2.1.3 | - | -
FACOAL140(ISO) | ATP + CoA + fa1 -> PPi + AMP + fa1coa | cytosol | 6.2.1.3 | - | -
FACOAL150(anteiso) | ATP + CoA + fa4 -> PPi + AMP + fa4coa | cytosol | 6.2.1.3 | - | -
FACOAL150(ISO) | ATP + CoA + fa3 -> PPi + AMP + fa3coa | cytosol | 6.2.1.3 | - | -
FACOAL160(ISO) | ATP + CoA + fa6 -> PPi + AMP + fa6coa | cytosol | 6.2.1.3 | - | -
FACOAL170(anteiso) | ATP + CoA + fa12 -> PPi + AMP + fa12coa | cytosol | 6.2.1.3 | - | -
FACOAL170(ISO) | ATP + CoA + fa11 -> PPi + AMP + fa11coa | cytosol | 6.2.1.3 | - | -
acyl-coenzyme A ligase | ATP + CoA + Myristic acid -> PPi + H+ + AMP + Myristoyl-CoA | cytosol | 6.2.1.3 | - | -
fatty-acid-CoA ligase (decanoate transport via vectoral Co-A coupling) | ATP [cytosol] + CoA [cytosol] + H+ [extracellular space] + Decanoate [extracellular space] -> PPi [cytosol] + 2 H+ [cytosol] + AMP [cytosol] + Decanoyl-CoA [cytosol] | several | 6.2.1.3 | - | -
fatty-acid-CoA ligase (dodecanoate transport via vectoral Co-A coupling) | ATP [cytosol] + CoA [cytosol] + H+ [extracellular space] + ddca [extracellular space] -> PPi [cytosol] + 2 H+ [cytosol] + AMP [cytosol] + Lauroyl-CoA [cytosol] | several | 6.2.1.3 | - | -
fatty-acid-CoA ligase (tetradecanoate transport via vectoral Co-A coupling) | ATP [cytosol] + CoA [cytosol] + H+ [extracellular space] + Myristic acid [extracellular space] -> PPi [cytosol] + 2 H+ [cytosol] + AMP [cytosol] + Myristoyl-CoA [cytosol] | several | 6.2.1.3 | - | -
fatty-acid-CoA ligase (tetradecenoate transport via vectoral Co-A coupling) | ATP [cytosol] + CoA [cytosol] + H+ [extracellular space] + tetradecenoate [extracellular space] -> PPi [cytosol] + H+ [cytosol] + AMP [cytosol] + Tetradecenoyl-CoA [cytosol] | several | 6.2.1.3 | - | -
fatty-acid-CoA ligase (hexadecanoate transport via vectoral Co-A coupling) | ATP [cytosol] + CoA [cytosol] + H+ [extracellular space] + Palmitate [extracellular space] -> PPi [cytosol] + 2 H+ [cytosol] + AMP [cytosol] + Palmitoyl-CoA [cytosol] | several | 6.2.1.3 | - | -
fatty-acid-CoA ligase (hexadecenoate transport via vectoral Co-A coupling) | ATP [cytosol] + CoA [cytosol] + H+ [extracellular space] + hexadecenoate [extracellular space] -> PPi [cytosol] + H+ [cytosol] + AMP [cytosol] + Hexadecenoyl-CoA [cytosol] | several | 6.2.1.3 | - | -
fatty-acid-CoA ligase (octadecanoate transport via vectoral Co-A coupling) | ATP [cytosol] + CoA [cytosol] + H+ [extracellular space] + ocdca [extracellular space] -> PPi [cytosol] + 2 H+ [cytosol] + AMP [cytosol] + strcoa [cytosol] | several | 6.2.1.3 | - | -
fatty-acid-CoA ligase (octadecenoate transport via vectoral Co-A coupling) | ATP [cytosol] + CoA [cytosol] + H+ [extracellular space] + octadecenoate [extracellular space] -> PPi [cytosol] + H+ [cytosol] + AMP [cytosol] + Octadecenoyl-CoA [cytosol] | several | 6.2.1.3 | - | -
fatty-acid-CoA ligase (hexanoate transport via vectoral Co-A coupling) | ATP [cytosol] + CoA [cytosol] + H+ [extracellular space] + Hexanoate [extracellular space] -> PPi [cytosol] + 2 H+ [cytosol] + AMP [cytosol] + Hexanoyl-CoA [cytosol] | several | 6.2.1.3 | - | -
fatty-acid-CoA ligase (octanoate transport via vectoral Co-A coupling) | ATP [cytosol] + CoA [cytosol] + H+ [extracellular space] + octanoate [extracellular space] -> PPi [cytosol] + 2 H+ [cytosol] + AMP [cytosol] + Octanoyl-CoA [cytosol] | several | 6.2.1.3 | - | -
octanoyl-CoA ligase | ATP + CoA + octanoate -> PPi + H+ + AMP + Octanoyl-CoA | cytosol | 6.2.1.3 | - | -
fatty-acid--CoA ligase (octadecynoate) | ATP + CoA + octadecynoate -> PPi + AMP + Octadecynoyl-CoA | cytosol | 6.2.1.3 | - | -
acyl-coenzyme A ligase | ATP + CoA + ocdca -> PPi + H+ + AMP + strcoa | cytosol | 6.2.1.3 | - | -
acyl-coenzyme A ligase | ATP + CoA + ddca -> PPi + H+ + AMP + Lauroyl-CoA | cytosol | 6.2.1.3 | - | -
fatty-acid--CoA ligase (decanoate), peroxisomal | ATP + CoA + Decanoate -> PPi + H+ + AMP + Decanoyl-CoA | cytosol | 6.2.1.3 | - | -
fatty-acid--CoA ligase (Iso-C16:1) | ATP + CoA + Fatty acid (Iso-C16:1) <-> PPi + H+ + AMP + Iso-C16:1 CoA | cytosol | 6.2.1.3 | - | -
fatty-acid--CoA ligase (anteiso-C17:1) | ATP + CoA + Fatty acid (Anteiso-C17:1) <-> PPi + H+ + AMP + Anteiso-C17:1 CoA | cytosol | 6.2.1.3 | - | -
fatty-acid--CoA ligase (Iso-C17:1) | ATP + CoA + Fatty acid (Iso-C17:1) <-> PPi + H+ + AMP + Iso-C17:1 CoA | cytosol | 6.2.1.3 | - | -
fatty-acid--CoA ligase (Iso-C14:0) | ATP + CoA + fa1 -> PPi + AMP + Iso-C14:0 CoA | cytosol | 6.2.1.3 | - | -
fatty-acid--CoA ligase (anteiso-C15:0) | ATP + CoA + fa4 -> PPi + AMP + Anteiso-C15:0 CoA | cytosol | 6.2.1.3 | - | -
fatty-acid--CoA ligase (Iso-C15:0) | ATP + CoA + fa3 -> PPi + AMP + Iso-C15:0 CoA | cytosol | 6.2.1.3 | - | -
fatty-acid--CoA ligase (Iso-C16:0) | ATP + CoA + fa6 -> PPi + AMP + Iso-C16:0 CoA | cytosol | 6.2.1.3 | - | -
fatty-acid--CoA ligase (Iso-C17:0) | ATP + CoA + fa11 -> PPi + AMP + Iso-C17:0 CoA | cytosol | 6.2.1.3 | - | -
acyl coa transferase (c18:1(c9)) | ATP + CoA + Oleate -> PPi + H+ + AMP + cis-octadec-9-enoyl-coa | cytosol | 6.2.1.3 | - | -

Subsystem: long chain fatty acid ester synthesis (engineered)